Pentose and glucuronate interconversions in Acinetobacter lwoffii NCTC 5866
Subsystem of AGORA2 Acinetobacter lwoffii NCTC 5866, a genome-scale metabolic model of Acinetobacter lwoffii NCTC 5866, version 2.01. It holds 8 reactions and 10 genes.

1. arabinose-5-phosphate isomerase (A5PISO), EC 5.3.1.13
   D-ribulose 5-phosphate(2-) <-> D-Arabinose 5-phosphate  (cytosol)
   Genes: P800_RS03425

2. D ribose aldose ketose isomerase (DRIBI)
   D-ribose <-> D-ribulose  (cytosol)
   Genes: P800_RS10020

3. D-Galactono-1,4-lactone hydroxyacylhydrolase (GLHAH)
   gamma-D-Galactonolactone + H2O <-> D-Galactonate + H+  (cytosol)
   Genes: pth [WP_004645783.1]

4. glucuronate isomerase (D-glucuronate) (GUI1), EC 5.3.1.12
   D-glucuronate <-> D-Fructuronate  (cytosol)
   Genes: hisA [WP_004278658.1]

5. glucuronate isomerase (D-galacturonate) (GUI2), EC 5.3.1.12
   D-Galacturonate <-> D-Tagaturonate  (cytosol)
   Genes: hisA [WP_004278658.1]

6. L-ribulose-5-phosphate 3-epimerase (RB5PE), EC 5.1.3.22, 5.-.-.-
   L-Ribulose 5-phosphate <-> L-Xylulose 5-phosphate  (cytosol)
   Genes: 981327.3.1016_38.peg

7. UDPglucoseNAD+ oxidoreductase (UDPGDr), EC 1.1.1.22
   H2O + 2 NAD+ + UDPglucose <-> 3 H+ + 2 NADH + UDP-D-glucuronate  (cytosol)
   Genes: P800_RS10510 or (P800_RS13085 or P800_RS12955)

8. xylose isomerase (XYLI1), EC 5.3.1.5
   aldehydo-D-xylose <-> D-xylulose  (cytosol)
   Genes: pgi [WP_004647631.1] or P800_RS13090